Glycolysis / Gluconeogenesis in Nitrosomonas eutropha C91
Subsystem of KBase model GCF_000014765.1, a genome-scale metabolic model of Nitrosomonas eutropha C91. It holds 17 reactions and 23 genes.
The model file names no subsystems; reactions are grouped by the subsystem or pathway that their identifiers have in BiGG, VMH, KEGG or MetaCyc, so a group may be only a fragment of its pathway.

1. D-Glyceraldehyde-3-phosphate:NAD+ oxidoreductase(phosphorylating) (rxn00781_c0), EC 1.2.1.12, 1.2.1.59
   NAD + Phosphate + Glyceraldehyde3-phosphate <=> NADH + H+ + 1,3-Bisphospho-D-glycerate  (cytosol)
   Genes: NEUT_RS01710 and NEUT_RS08000

2. ATP:3-phospho-D-glycerate 1-phosphotransferase (rxn01100_c0), EC 2.7.2.3
   ATP + 3-Phosphoglycerate <=> ADP + 1,3-Bisphospho-D-glycerate  (cytosol)
   Genes: NEUT_RS08005

3. (S)-Lactate:NAD+ oxidoreductase (rxn00499_c0), EC 1.1.1.27
   NAD + L-Lactate <=> NADH + Pyruvate + H+  (cytosol)
   Genes: NEUT_RS01905

4. ATP:pyruvate 2-O-phosphotransferase (rxn00148_c0), EC 2.7.1.40
   ATP + Pyruvate <=> ADP + Phosphoenolpyruvate + H+  (cytosol)
   Genes: NEUT_RS08010 and NEUT_RS04975

5. 2-phospho-D-glycerate hydro-lyase (phosphoenolpyruvate-forming) (rxn00459_c0), EC 4.2.1.11
   2-Phospho-D-glycerate <=> H2O + Phosphoenolpyruvate  (cytosol)
   Genes: NEUT_RS12585

6. pyruvate:thiamin diphosphate acetaldehydetransferase (decarboxylating) (rxn00011_c0), EC 1.2.4.1, 2.2.1.6, 4.1.1.1
   Pyruvate + TPP + H+ => CO2 + 2-Hydroxyethyl-ThPP  (cytosol)
   Genes: (NEUT_RS06405 and NEUT_RS06400) or NEUT_RS08145

7. 2-(alpha-Hydroxyethyl)thiamine diphosphate:lipoamide (rxn02342_c0), EC 1.2.4.1
   Lipoamide + 2-Hydroxyethyl-ThPP <=> TPP + S-Acetyldihydrolipoamide  (cytosol)
   Genes: NEUT_RS08145

8. acetyl-CoA:enzyme N6-(dihydrolipoyl)lysine S-acetyltransferase (rxn01871_c0), EC 2.3.1.12
   Acetyl-CoA + Dihydrolipoamide <=> CoA + S-Acetyldihydrolipoamide  (cytosol)
   Genes: NEUT_RS08150

9. D-glyceraldehyde-3-phosphate aldose-ketose-isomerase (rxn00747_c0), EC 5.3.1.1
   Glyceraldehyde3-phosphate <=> Glycerone-phosphate  (cytosol)
   Genes: NEUT_RS04665

10. glycogen synthase (ADPGlc) (rxn08615_c0), EC 2.4.1.21
   ADPglucose + glycogen(n-1) <=> ADP + Glycogen  (cytosol)
   Genes: NEUT_RS03065

11. 2-Phospho-D-glycerate 2,3-phosphomutase (rxn01106_c0), EC 5.4.2.1, 5.4.2.11, 5.4.2.12
   2-Phospho-D-glycerate <=> 3-Phosphoglycerate  (cytosol)
   Genes: (NEUT_RS01365 and NEUT_RS04660) or NEUT_RS06085

12. Acetate:CoA ligase (AMP-forming) (rxn00175_c0), EC 6.2.1.1
   ATP + CoA + Acetate <=> PPi + AMP + Acetyl-CoA + H+  (cytosol)
   Genes: NEUT_RS08595

13. alpha-D-Glucose 1-phosphate 1,6-phosphomutase (rxn00704_c0), EC 5.4.2.2, 5.4.2.5
   Glucose-1-phosphate <=> D-glucose-6-phosphate  (cytosol)
   Genes: NEUT_RS10190 and NEUT_RS11090

14. alpha-D-Glucose 6-phosphate ketol-isomerase (rxn01977_c0), EC 5.1.3.15, 5.3.1.9
   D-glucose-6-phosphate <=> beta-D-Glucose 6-phosphate  (cytosol)
   Genes: NEUT_RS12335 and NEUT_RS03070

15. beta-D-Glucose 6-phosphate ketol-isomerase (rxn02380_c0), EC 5.3.1.9
   beta-D-Glucose 6-phosphate <=> D-fructose-6-phosphate  (cytosol)
   Genes: NEUT_RS12335 and NEUT_RS03070

16. ATP:beta-D-glucose 6-phosphotransferase (rxn01169_c0), EC 2.7.1.1, 2.7.1.2
   ATP + beta-D-Glucose <=> ADP + H+ + beta-D-Glucose 6-phosphate  (cytosol)
   Genes: NEUT_RS02190

17. D-glucose 1-epimerase (rxn01171_c0), EC 5.1.3.3
   D-Glucose <=> beta-D-Glucose  (cytosol)
   Genes: NEUT_RS12450